One subsystem of Generated by homology with MetaCyc database (JunGeng/Microbiota-D3), a genome-scale metabolic model of Roseburia inulinivorans DSM 16841: 5 reactions and 5 genes.

reaction | equation | compartment | EC | gene rule | PMID
acetyl-CoA C-acetyltransferase;acetoacetyl-CoA thiolase;acetyl-CoA acetyltransferase;acetoacetyl-CoA beta-ketothiolase | 2 acetyl-CoA <-> acetoacetyl-CoA + CoA | system | 2.3.1.9 | LK408_RS10450 [WP_007890255.1] | -
(S)-3-hydroxybutyryl-CoA dehydrogenase;hydroxybutyryl-coA dehydrogenase;(S)-3-hydroxybutanoyl-CoA dehydrogeanse | NAD+ + (S)-3-hydroxybutanoyl-CoA <-> acetoacetyl-CoA + NADH + H+ | system | 1.1.1.35 | LK408_RS10455 [WP_021924028.1] | -
acetyl-CoA carboxyltransferase;acetyl-CoA carboxylase;acetyl-CoA carboxytransferase;acetyl/propionyl-coa carboxylase alpha chain;Biotin carboxylase;acetyl CoA carboxytransferase | acetyl-CoA + a [BCCP dimer]-N6-carboxybiotinyl-L-lysine -> malonyl-CoA + a [BCCP dimer]-N6-biotinyl-L-lysine | system | 2.1.3.15 | WP_007883471.1 | -
crotonyl-CoA hydratase;(S)-3-hydroxybutanoyl-CoA hydratase;crotonase;(S)-3-hydroxybutanoyl-CoA hydro-lyase (crotonoyl-CoA-forming);3-hydroxybutyryl-CoA dehydratase | (S)-3-hydroxybutanoyl-CoA <-> crotonyl-CoA + H2O | system | 4.2.1.150 | LK408_RS02450 [WP_007882964.1] | -
propionyl-CoA carboxylase;propionyl CoA carboxylase | ATP + hydrogencarbonate + propanoyl-CoA <-> ADP + (S)-methylmalonyl-CoA + H+ + phosphate | system | 6.4.1.3 | WP_007882845.1 | -

Subsystem: 3-hydroxypropanoate/4-hydroxybutanate cycle